Terpenoid backbone biosynthesis in Staphylococcus sp. SM9054
Subsystem of 2807624.3 (emmamglass/PATHGENN), a genome-scale metabolic model of Staphylococcus sp. SM9054. It holds 12 reactions and 11 genes.
The model file names no subsystems; reactions are grouped by the subsystem or pathway that their identifiers have in BiGG, VMH, KEGG or MetaCyc, so a group may be only a fragment of its pathway.
Gene identifiers with a prefix, such as piv:NCTC13079_00754, appear to be sequence matches in KEGG and can belong to other species.

1. (E)-4-hydroxy-3-methylbut-2-en-1-yl diphosphate reductase, EC 1.17.1.2
   NADH + 1-Hydroxy-2-methyl-2-butenyl 4-diphosphate + H+ → NAD + H2O + DMAPP  (cytosol)
   Genes: piv:NCTC13079_00754 or sth:STH1670

2. (2E,6E)-farnesyl diphosphate synthetase, EC 2.5.1.1
   DMAPP + Isopentenyldiphosphate → PPi + H+ + Geranyldiphosphate  (cytosol)
   Genes: sau:SA1352

3. (2E,6E)-farnesyl diphosphate synthase, EC 2.5.1.10
   Isopentenyldiphosphate + Geranyldiphosphate → Farnesyldiphosphate + PPi + H+  (cytosol)
   Genes: sau:SA1352

4. Trans,Trans-Farnesyl-Diphosphate:Isopentenyl-Diphosphate Farnesyltranstransferase, EC 2.5.1.29
   Isopentenyldiphosphate + Farnesyldiphosphate → Geranylgeranyl diphosphate + PPi + H+  (cytosol)
   Genes: sau:SA1352

5. Heppp Synthase, EC 2.5.1.30
   4 Isopentenyldiphosphate + Farnesyldiphosphate → all-trans-Heptaprenyl diphosphate + 4 PPi + 4 H+  (cytosol)
   Genes: sje:AAV35_14170 or suj:SAA6159_01334

6. Isopentenylpyrophosphate Isomerase, EC 5.3.3.2
   Isopentenyldiphosphate ⇌ DMAPP  (cytosol)
   Genes: sac:SACOL2341

7. (E)-4-hydroxy-3-methylbut-2-en-1-yl diphosphate reductase, EC 1.17.1.2
   NADPH + H+ + 1-Hydroxy-2-methyl-2-butenyl 4-diphosphate → H2O + NADP + Isopentenyldiphosphate  (cytosol)
   Genes: piv:NCTC13079_00754 or sth:STH1670

8. Di-Trans,Poly-Cis-Decaprenyl-Diphosphate:Isopentenyl-Diphosphate, EC 2.5.1.31
   trans,trans,cis-Geranylgeranyl diphosphate + 7 Isopentenyldiphosphate → 7 PPi + 7 H+ + Bactoprenyl diphosphate  (cytosol)
   Genes: sam:MW1143

9. Hydroxymethylglutaryl-Coa Reductase, EC 1.1.1.88
   Mevalonic acid + 2 NAD + CoA ⇌ 2 NADH + 2 H+ + HMG-CoA  (cytosol)
   Genes: sam:MW2466

10. Cdp-Me Kinase, EC 2.7.1.148
   4--cytidine5-diphospho-2-C-methyl-D-erythritol + ATP ⇌ 2-phospho-4--cytidine5-diphospho-2-C-methyl-D-erythritol + ADP + H+  (cytosol)
   Genes: sau:SA0453

11. Atp:(R)-5-Phosphomevalonate Phosphotransferase, EC 2.7.4.2
   5-phosphomevalonate + ATP + H+ ⇌ ADP + 5-diphosphomevalonate  (cytosol)
   Genes: sau:SA0549

12. Atp:(R)-5-Diphosphomevalonate Carboxy-Lyase (Adding Atp; Isopentenyl-Diphosphate-Forming), EC 4.1.1.33
   5-diphosphomevalonate + ATP → Isopentenyldiphosphate + ADP + Phosphate + CO2  (cytosol)
   Genes: sam:MW0546

Genes: sau:SA1352, piv:NCTC13079_00754, sth:STH1670, sje:AAV35_14170, suj:SAA6159_01334, sam:MW0546, sam:MW2466, sam:MW1143, sau:SA0453, sac:SACOL2341, sau:SA0549